# Metabolic pathways - Paracoccus tegillarcae (part 4 of 8)
KEGG pathway paro01100
Organism: Paracoccus tegillarcae (Prokaryotes > Bacteria > Alphaproteobacteria > Paracoccus)
Genes are placed on KEGG's reference pathway by orthology. The organism may not use every step.

## KDO2-lipid A biosynthesis, Raetz pathway, LpxL-LpxM type (module M00060, partly present)
(9) KDO2-lipid IVA <=> Lauroyl-KDO2-lipid IV(A). Dodecanoyl-[acyl-carrier protein] + KDO2-lipid IVA <=> Lauroyl-KDO2-lipid IV(A) + Acyl-carrier protein (R05146, EC 2.3.1.241). Catalysed by Kdo2-lipid IVA lauroyltransferase/acyltransferase: CUV01_11930.
(10) Lauroyl-KDO2-lipid IV(A) <=> KDO2-lipid A. Reaction R05075. No gene is listed for this step.

## Riboflavin biosynthesis, plants and bacteria, GTP => riboflavin/FMN/FAD (module M00125, partly present)
(1) GTP <=> 2,5-Diamino-6-(5-phospho-D-ribosylamino)pyrimidin-4(3H)-one. GTP + 4 H2O <=> Formate + 2,5-Diamino-6-(5-phospho-D-ribosylamino)pyrimidin-4(3H)-one + 2 Orthophosphate (R00425, EC 3.5.4.25). Catalysed by GTP cyclohydrolase II: ribA (CUV01_08075); 3,4-dihydroxy 2-butanone 4-phosphate synthase / GTP cyclohydrolase II: ribB (CUV01_16385).
(2) 2,5-Diamino-6-(5-phospho-D-ribosylamino)pyrimidin-4(3H)-one <=> 5-Amino-6-(5'-phosphoribosylamino)uracil. 2,5-Diamino-6-(5-phospho-D-ribosylamino)pyrimidin-4(3H)-one + H2O <=> 5-Amino-6-(5'-phosphoribosylamino)uracil + Ammonia (R03459, EC 3.5.4.26). Catalysed by diaminohydroxyphosphoribosylaminopyrimidine deaminase / 5-amino-6-(5-phosphoribosylamino)uracil reductase: ribD (CUV01_16360).
(3) 5-Amino-6-(5'-phosphoribosylamino)uracil <=> 5-Amino-6-(5'-phospho-D-ribitylamino)uracil. 5-Amino-6-(5'-phospho-D-ribitylamino)uracil + NADP+ <=> 5-Amino-6-(5'-phosphoribosylamino)uracil + NADPH + H+ (R03458, EC 1.1.1.193). Catalysed by diaminohydroxyphosphoribosylaminopyrimidine deaminase / 5-amino-6-(5-phosphoribosylamino)uracil reductase: ribD.
(4) 5-Amino-6-(5'-phospho-D-ribitylamino)uracil <=> 5-Amino-6-(1-D-ribitylamino)uracil. Reaction R07280. No gene is listed for this step.
(5) New starting compound: D-Ribulose 5-phosphate <=> L-3,4-Dihydroxybutan-2-one 4-phosphate. D-Ribulose 5-phosphate <=> L-3,4-Dihydroxybutan-2-one 4-phosphate + Formate (R07281, EC 4.1.99.12). Catalysed by 3,4-dihydroxy 2-butanone 4-phosphate synthase / GTP cyclohydrolase II: ribB.
(6) 5-Amino-6-(1-D-ribitylamino)uracil + L-3,4-Dihydroxybutan-2-one 4-phosphate <=> 6,7-Dimethyl-8-(D-ribityl)lumazine. 5-Amino-6-(1-D-ribitylamino)uracil + L-3,4-Dihydroxybutan-2-one 4-phosphate <=> 6,7-Dimethyl-8-(D-ribityl)lumazine + 2 H2O + Orthophosphate (R04457, EC 2.5.1.78). Catalysed by 6,7-dimethyl-8-ribityllumazine synthase: CUV01_06050, CUV01_16390.
(7) 6,7-Dimethyl-8-(D-ribityl)lumazine <=> Riboflavin. 2 6,7-Dimethyl-8-(D-ribityl)lumazine <=> Riboflavin + 5-Amino-6-(1-D-ribitylamino)uracil (R00066, EC 2.5.1.9). Catalysed by riboflavin synthase: CUV01_16380.
(8) Riboflavin <=> FMN. ATP + Riboflavin <=> ADP + FMN (R00549, EC 2.7.1.26). Catalysed by riboflavin kinase / FMN adenylyltransferase: CUV01_15095.
(9) FMN <=> FAD. ATP + FMN <=> Diphosphate + FAD (R00161, EC 2.7.7.2). Catalysed by riboflavin kinase / FMN adenylyltransferase: CUV01_15095.

## Deoxyribonucleotide biosynthesis, ADP/GDP/CDP/UDP => dATP/dGTP/dCTP/dUTP (module M00053, partly present)
(1) ADP <=> dADP. dADP + Thioredoxin disulfide + H2O <=> Thioredoxin + ADP (R02017, EC 1.17.4.1). Catalysed by ribonucleoside-diphosphate reductase alpha chain: CUV01_12520, CUV01_13785.
(2) dADP <=> dATP. ATP + dADP <=> ADP + dATP (R01137, EC 2.7.4.6). Catalysed by nucleoside-diphosphate kinase: CUV01_12105.
(3) New starting compound: GDP <=> dGDP. dGDP + Thioredoxin disulfide + H2O <=> GDP + Thioredoxin (R02019, EC 1.17.4.1). Catalysed by ribonucleoside-diphosphate reductase alpha chain: CUV01_12520, CUV01_13785.
(4) dGDP <=> dGTP. ATP + dGDP <=> ADP + dGTP (R01857, EC 2.7.4.6). Catalysed by nucleoside-diphosphate kinase: CUV01_12105.
(5) New starting compound: CDP <=> dCDP. dCDP + Thioredoxin disulfide + H2O <=> Thioredoxin + CDP (R02024, EC 1.17.4.1). Catalysed by ribonucleoside-diphosphate reductase alpha chain: CUV01_12520, CUV01_13785.
(6) dCDP <=> dCTP. ATP + dCDP <=> ADP + dCTP (R02326, EC 2.7.4.6). Catalysed by nucleoside-diphosphate kinase: CUV01_12105.
(7) New starting compound: UDP <=> dUDP. dUDP + Thioredoxin disulfide + H2O <=> Thioredoxin + UDP (R02018, EC 1.17.4.1). Catalysed by ribonucleoside-diphosphate reductase alpha chain: CUV01_12520, CUV01_13785.
(8) dUDP <=> dUTP. ATP + dUDP <=> ADP + dUTP (R02331, EC 2.7.4.6). Catalysed by nucleoside-diphosphate kinase: CUV01_12105.

## Methionine biosynthesis, aspartate => homoserine => methionine (module M00017, partly present)
(1) L-Aspartate <=> 4-Phospho-L-aspartate. Reaction R00480 (CUV01_03430, CUV01_03835), as in step 1 of module M00016.
(2) 4-Phospho-L-aspartate <=> L-Aspartate 4-semialdehyde. Reaction R02291 (asd, CUV01_07280), as in step 2 of module M00016.
(3) L-Aspartate 4-semialdehyde <=> L-Homoserine. L-Homoserine + NAD+ <=> L-Aspartate 4-semialdehyde + NADH + H+ (R01773, EC 1.1.1.3). Catalysed by homoserine dehydrogenase: CUV01_01365. Alternatively: L-Homoserine + NADP+ <=> L-Aspartate 4-semialdehyde + NADPH + H+ (R01775, EC 1.1.1.3). Catalysed by homoserine dehydrogenase: CUV01_01365.
(4) L-Homoserine <=> O-Succinyl-L-homoserine. Succinyl-CoA + L-Homoserine <=> CoA + O-Succinyl-L-homoserine (R01777, EC 2.3.1.46). Catalysed by homoserine O-acetyltransferase/O-succinyltransferase: CUV01_18390; homoserine O-succinyltransferase/O-acetyltransferase: CUV01_17420.
(5) O-Succinyl-L-homoserine <=> L-Cystathionine. Reaction R03260. No gene is listed for this step.
(6) From the product of step 3: L-Homoserine <=> O-Phospho-L-homoserine. Reaction R01771. No gene is listed for this step.
(7) O-Phospho-L-homoserine <=> L-Cystathionine. Reaction R13363. No gene is listed for this step.
(8) L-Cystathionine <=> L-Homocysteine. L-Cystathionine + H2O <=> L-Homocysteine + Ammonia + Pyruvate (R01286, EC 4.4.1.13). Catalysed by cysteine-S-conjugate beta-lyase: CUV01_05385.
(9) L-Homocysteine <=> L-Methionine. 5-Methyltetrahydrofolate + L-Homocysteine <=> Tetrahydrofolate + L-Methionine (R00946, EC 2.1.1.13). Catalysed by 5-methyltetrahydrofolate--homocysteine methyltransferase: CUV01_00145, CUV01_01070, CUV01_14280, CUV01_14285. Alternatively: 5-Methyltetrahydropteroyltri-L-glutamate + L-Homocysteine <=> Tetrahydropteroyltri-L-glutamate + L-Methionine (R04405, EC 2.1.1.14). Catalysed by 5-methyltetrahydropteroyltriglutamate--homocysteine methyltransferase: CUV01_13395.

## Heme biosynthesis, plants and bacteria, glutamate => heme (module M00121, partly present)
(1) L-Glutamate <=> L-Glutamyl-tRNA(Glu). tRNA(Glu) + L-Glutamate + ATP <=> L-Glutamyl-tRNA(Glu) + Diphosphate + AMP (R05578, EC 6.1.1.17). Catalysed by glutamyl-tRNA synthetase: CUV01_05515, CUV01_11675.
(2) L-Glutamyl-tRNA(Glu) <=> (S)-4-Amino-5-oxopentanoate. Reaction R04109. No gene is listed for this step.
(3) (S)-4-Amino-5-oxopentanoate <=> 5-Aminolevulinate. Reaction R02272. No gene is listed for this step.
(4) 5-Aminolevulinate <=> Porphobilinogen. 2 5-Aminolevulinate <=> Porphobilinogen + 2 H2O (R00036, EC 4.2.1.24). Catalysed by porphobilinogen synthase: CUV01_00345.
(5) Porphobilinogen <=> Hydroxymethylbilane. 4 Porphobilinogen + H2O <=> Hydroxymethylbilane + 4 Ammonia (R00084, EC 2.5.1.61). Catalysed by hydroxymethylbilane synthase: CUV01_13545.
(6) Hydroxymethylbilane <=> Uroporphyrinogen III. Hydroxymethylbilane <=> Uroporphyrinogen III + H2O (R03165, EC 4.2.1.75). Catalysed by uroporphyrinogen-III synthase: CUV01_10010.
(7) Uroporphyrinogen III <=> Coproporphyrinogen III. Uroporphyrinogen III <=> Coproporphyrinogen III + 4 CO2 (R03197, EC 4.1.1.37). Catalysed by uroporphyrinogen decarboxylase: CUV01_13540.
(8) Coproporphyrinogen III <=> Protoporphyrinogen IX. Coproporphyrinogen III + Oxygen <=> Protoporphyrinogen IX + 2 CO2 + 2 H2O (R03220, EC 1.3.3.3). Catalysed by coproporphyrinogen III oxidase: CUV01_13520.
(9) Protoporphyrinogen IX <=> Protoporphyrin. Protoporphyrinogen IX + 3 Acceptor <=> Protoporphyrin + 3 Reduced acceptor (R12605, EC 1.3.99.-). Catalysed by protoporphyrinogen IX oxidase: CUV01_07430.
(10) Protoporphyrin <=> Heme. Protoporphyrin + Fe2+ <=> Heme + 2 H+ (R00310, EC 4.98.1.1). Catalysed by protoporphyrin/coproporphyrin ferrochelatase: CUV01_09875.

## C5 isoprenoid biosynthesis, non-mevalonate pathway (module M00096, partly present)
(1) D-Glyceraldehyde 3-phosphate + Pyruvate <=> 1-Deoxy-D-xylulose 5-phosphate. Pyruvate + D-Glyceraldehyde 3-phosphate <=> 1-Deoxy-D-xylulose 5-phosphate + CO2 (R05636, EC 2.2.1.7). Catalysed by 1-deoxy-D-xylulose-5-phosphate synthase: dxs (CUV01_10455).
(2) 1-Deoxy-D-xylulose 5-phosphate <=> 2-C-Methyl-D-erythritol 4-phosphate. 2-C-Methyl-D-erythritol 4-phosphate + NADP+ <=> 1-Deoxy-D-xylulose 5-phosphate + NADPH + H+ (R05688, EC 1.1.1.267). Catalysed by 1-deoxy-D-xylulose-5-phosphate reductoisomerase: CUV01_16115.
(3) 2-C-Methyl-D-erythritol 4-phosphate <=> 4-(Cytidine 5'-diphospho)-2-C-methyl-D-erythritol. 2-C-Methyl-D-erythritol 4-phosphate + CTP <=> 4-(Cytidine 5'-diphospho)-2-C-methyl-D-erythritol + Diphosphate (R05633, EC 2.7.7.60). Catalysed by 2-C-methyl-D-erythritol 4-phosphate cytidylyltransferase / 2-C-methyl-D-erythritol 2,4-cyclodiphosphate synthase: CUV01_15120.
(4) 4-(Cytidine 5'-diphospho)-2-C-methyl-D-erythritol <=> 2-Phospho-4-(cytidine 5'-diphospho)-2-C-methyl-D-erythritol. 4-(Cytidine 5'-diphospho)-2-C-methyl-D-erythritol + ATP <=> 2-Phospho-4-(cytidine 5'-diphospho)-2-C-methyl-D-erythritol + ADP (R05634, EC 2.7.1.148). Catalysed by 4-diphosphocytidyl-2-C-methyl-D-erythritol kinase: CUV01_04540.
(5) 2-Phospho-4-(cytidine 5'-diphospho)-2-C-methyl-D-erythritol <=> 2-C-Methyl-D-erythritol 2,4-cyclodiphosphate. 2-Phospho-4-(cytidine 5'-diphospho)-2-C-methyl-D-erythritol <=> 2-C-Methyl-D-erythritol 2,4-cyclodiphosphate + CMP (R05637, EC 4.6.1.12). Catalysed by 2-C-methyl-D-erythritol 4-phosphate cytidylyltransferase / 2-C-methyl-D-erythritol 2,4-cyclodiphosphate synthase: CUV01_15120.
(6) 2-C-Methyl-D-erythritol 2,4-cyclodiphosphate <=> 1-Hydroxy-2-methyl-2-butenyl 4-diphosphate. 2-C-Methyl-D-erythritol 2,4-cyclodiphosphate + 2 Reduced ferredoxin <=> 1-Hydroxy-2-methyl-2-butenyl 4-diphosphate + H2O + 2 Oxidized ferredoxin (R08689, EC 1.17.7.1). Catalysed by (E)-4-hydroxy-3-methylbut-2-enyl-diphosphate synthase: CUV01_14215. Alternatively: 1-Hydroxy-2-methyl-2-butenyl 4-diphosphate + H2O + Oxidized flavodoxin <=> 2-C-Methyl-D-erythritol 2,4-cyclodiphosphate + Reduced flavodoxin (R10859, EC 1.17.7.3). Catalysed by (E)-4-hydroxy-3-methylbut-2-enyl-diphosphate synthase: CUV01_14215.
(7) 1-Hydroxy-2-methyl-2-butenyl 4-diphosphate <=> Isopentenyl diphosphate. 1-Hydroxy-2-methyl-2-butenyl 4-diphosphate + 2 Reduced ferredoxin + 2 H+ <=> Isopentenyl diphosphate + 2 Oxidized ferredoxin + H2O (R05884, EC 1.17.7.4). Catalysed by 4-hydroxy-3-methylbut-2-en-1-yl diphosphate reductase: CUV01_14600.
(8) Isopentenyl diphosphate <=> Dimethylallyl diphosphate. Reaction R01123. No gene is listed for this step.

## Pimeloyl-ACP biosynthesis, BioC-BioH pathway, malonyl-ACP => pimeloyl-ACP (module M00572, partly present)
(1) Malonyl-[acyl-carrier protein] <=> Malonyl-[acp] methyl ester. Reaction R09543. No gene is listed for this step.
(2) Malonyl-[acp] methyl ester <=> 3-Ketoglutaryl-[acp] methyl ester. Malonyl-[acp] methyl ester + Malonyl-[acyl-carrier protein] <=> 3-Ketoglutaryl-[acp] methyl ester + CO2 + Acyl-carrier protein (R10115, EC 2.3.1.179, 2.3.1.41). Catalysed by 3-oxoacyl-[acyl-carrier-protein] synthase I: CUV01_01960; 3-oxoacyl-[acyl-carrier-protein] synthase II: fabF.
(3) 3-Ketoglutaryl-[acp] methyl ester <=> 3-Hydroxyglutaryl-[acp] methyl ester. 3-Ketoglutaryl-[acp] methyl ester + NADPH + H+ <=> 3-Hydroxyglutaryl-[acp] methyl ester + NADP+ (R10116, EC 1.1.1.100). Catalysed by 3-oxoacyl-[acyl-carrier protein] reductase: CUV01_03330, CUV01_07720, CUV01_15140, fabG.
(4) 3-Hydroxyglutaryl-[acp] methyl ester <=> Enoylglutaryl-[acp] methyl ester. 3-Hydroxyglutaryl-[acp] methyl ester <=> Enoylglutaryl-[acp] methyl ester + H2O (R10117, EC 4.2.1.59). Catalysed by 3-hydroxyacyl-[acyl-carrier-protein] dehydratase: fabZ.
(5) Enoylglutaryl-[acp] methyl ester <=> Glutaryl-[acp] methyl ester. Enoylglutaryl-[acp] methyl ester + NADPH + H+ <=> Glutaryl-[acp] methyl ester + NADP+ (R10118, EC 1.3.1.10). Catalysed by enoyl-[acyl-carrier protein] reductase I: CUV01_01965, CUV01_13615.
(6) Glutaryl-[acp] methyl ester <=> 3-Ketopimeloyl-[acp] methyl ester. Glutaryl-[acp] methyl ester + Malonyl-[acyl-carrier protein] <=> 3-Ketopimeloyl-[acp] methyl ester + CO2 + Acyl-carrier protein (R10119, EC 2.3.1.179, 2.3.1.41). Catalysed by 3-oxoacyl-[acyl-carrier-protein] synthase I: CUV01_01960; 3-oxoacyl-[acyl-carrier-protein] synthase II: fabF.
(7) 3-Ketopimeloyl-[acp] methyl ester <=> 3-Hydroxypimeloyl-[acp] methyl ester. 3-Ketopimeloyl-[acp] methyl ester + NADPH + H+ <=> 3-Hydroxypimeloyl-[acp] methyl ester + NADP+ (R10120, EC 1.1.1.100). Catalysed by 3-oxoacyl-[acyl-carrier protein] reductase: CUV01_03330, CUV01_07720, CUV01_15140, fabG.
(8) 3-Hydroxypimeloyl-[acp] methyl ester <=> Enoylpimeloyl-[acp] methyl ester. 3-Hydroxypimeloyl-[acp] methyl ester <=> Enoylpimeloyl-[acp] methyl ester + H2O (R10121, EC 4.2.1.59). Catalysed by 3-hydroxyacyl-[acyl-carrier-protein] dehydratase: fabZ.
(9) Enoylpimeloyl-[acp] methyl ester <=> Pimeloyl-[acyl-carrier protein] methyl ester. Enoylpimeloyl-[acp] methyl ester + NADPH + H+ <=> Pimeloyl-[acyl-carrier protein] methyl ester + NADP+ (R10122, EC 1.3.1.10). Catalysed by enoyl-[acyl-carrier protein] reductase I: CUV01_01965, CUV01_13615.
(10) Pimeloyl-[acyl-carrier protein] methyl ester <=> Pimeloyl-[acyl-carrier protein]. Reaction R09725. No gene is listed for this step.

## Formaldehyde assimilation, serine pathway (module M00346, partly present)
(1) Glycine <=> L-Serine. Reaction R00945 (glyA), as in step 1 of module M00140.
(2) L-Serine <=> Hydroxypyruvate. L-Serine + Glyoxylate <=> Hydroxypyruvate + Glycine (R00588, EC 2.6.1.45). Catalysed by alanine-glyoxylate transaminase / serine-glyoxylate transaminase / serine-pyruvate transaminase: CUV01_05195, CUV01_11715.
(3) Hydroxypyruvate <=> D-Glycerate. D-Glycerate + NAD+ <=> Hydroxypyruvate + NADH + H+ (R01388, EC 1.1.1.26, 1.1.1.81). Catalysed by glyoxylate reductase: CUV01_01905; glyoxylate/hydroxypyruvate reductase: CUV01_14560.
(4) D-Glycerate <=> 2-Phospho-D-glycerate. D-Glycerate + ATP <=> 2-Phospho-D-glycerate + ADP (R08572, EC 2.7.1.165). Catalysed by glycerate 2-kinase: CUV01_11410.
(5) 2-Phospho-D-glycerate <=> Phosphoenolpyruvate. Reaction R00658 (CUV01_16550), as in step 9 of module M00001.
(6) Phosphoenolpyruvate <=> Oxaloacetate. Reaction R00345. No gene is listed for this step.
(7) Oxaloacetate <=> (S)-Malate. Reaction R00342 (mdh), as in step 10 of module M00009.
(8) (S)-Malate <=> L-Malyl-CoA. Reaction R01256. No gene is listed for this step.
(9) L-Malyl-CoA <=> Glyoxylate. Reaction R00473 (CUV01_10870), as in step 10 of module M00373.
(10) Glyoxylate <=> Glycine. Reaction R00588 (CUV01_05195, CUV01_11715), as in step 2 of module M00346.

## NAD biosynthesis, tryptophan => quinolinate => NAD (module M00912, partly present)
(1) L-Tryptophan <=> L-Formylkynurenine. L-Tryptophan + Oxygen <=> L-Formylkynurenine (R00678, EC 1.13.11.11). Catalysed by tryptophan 2,3-dioxygenase: kynA (CUV01_10695).
(2) L-Formylkynurenine <=> L-Kynurenine. L-Formylkynurenine + H2O <=> Formate + L-Kynurenine (R01959, EC 3.5.1.9). Catalysed by arylformamidase: CUV01_10630.
(3) L-Kynurenine <=> 3-Hydroxy-L-kynurenine. Reaction R01960. No gene is listed for this step.
(4) 3-Hydroxy-L-kynurenine <=> 3-Hydroxyanthranilate. 3-Hydroxy-L-kynurenine + H2O <=> 3-Hydroxyanthranilate + L-Alanine (R02668, EC 3.7.1.3). Catalysed by kynureninase: kynU (CUV01_10635).
(5) 3-Hydroxyanthranilate <=> 2-Amino-3-carboxymuconate semialdehyde. 3-Hydroxyanthranilate + Oxygen <=> 2-Amino-3-carboxymuconate semialdehyde (R02665, EC 1.13.11.6). Catalysed by 3-hydroxyanthranilate 3,4-dioxygenase: CUV01_02435.
(6) 2-Amino-3-carboxymuconate semialdehyde <=> Quinolinate. Quinolinate + H2O <=> 2-Amino-3-carboxymuconate semialdehyde (R04293). Non-enzymatic.
(7) Quinolinate <=> Nicotinate D-ribonucleotide. Reaction R03348 (CUV01_12370), as in step 3 of module M00115.
(8) Nicotinate D-ribonucleotide <=> Deamino-NAD+. Reaction R03005 (CUV01_12695), as in step 4 of module M00115.
(9) Deamino-NAD+ <=> NAD+. Reaction R00189 (CUV01_05340), as in step 5 of module M00115.

## De novo pyrimidine biosynthesis, glutamine (+ PRPP) => UMP (module M00051, partly present)
(1) L-Glutamine <=> Carbamoyl phosphate. 2 ATP + L-Glutamine + HCO3- + H2O <=> 2 ADP + Orthophosphate + L-Glutamate + Carbamoyl phosphate (R00575, EC 6.3.5.5). Catalysed by carbamoyl-phosphate synthase large subunit: CUV01_04435; carbamoyl-phosphate synthase small subunit: CUV01_01565.
(2) Carbamoyl phosphate <=> N-Carbamoyl-L-aspartate. Carbamoyl phosphate + L-Aspartate <=> Orthophosphate + N-Carbamoyl-L-aspartate (R01397, EC 2.1.3.2). Catalysed by aspartate carbamoyltransferase catalytic subunit: pyrB (CUV01_15495).
(3) N-Carbamoyl-L-aspartate <=> (S)-Dihydroorotate. (S)-Dihydroorotate + H2O <=> N-Carbamoyl-L-aspartate (R01993, EC 3.5.2.3). Catalysed by dihydroorotase: CUV01_11860, CUV01_15475.
(4) (S)-Dihydroorotate <=> Orotate. (S)-Dihydroorotate + Quinone <=> Orotate + Hydroquinone (R01868, EC 1.3.5.2). Catalysed by dihydroorotate dehydrogenase: CUV01_12890.
(5) Orotate + 5-Phospho-alpha-D-ribose 1-diphosphate <=> Orotidine 5'-phosphate. Orotidine 5'-phosphate + Diphosphate <=> Orotate + 5-Phospho-alpha-D-ribose 1-diphosphate (R01870, EC 2.4.2.10). Catalysed by orotate phosphoribosyltransferase: CUV01_11855.
(6) Orotidine 5'-phosphate <=> UMP. Orotidine 5'-phosphate <=> UMP + CO2 (R00965, EC 4.1.1.23). Catalysed by orotidine-5'-phosphate decarboxylase: CUV01_09250.

## Leucine degradation, leucine => acetoacetate + acetyl-CoA (module M00036, partly present)
(1) L-Leucine <=> 4-Methyl-2-oxopentanoate. L-Leucine + 2-Oxoglutarate <=> 4-Methyl-2-oxopentanoate + L-Glutamate (R01090, EC 2.6.1.42). Catalysed by branched-chain amino acid aminotransferase: CUV01_03240, CUV01_04770.
(2) 4-Methyl-2-oxopentanoate + Enzyme N6-(lipoyl)lysine => [Dihydrolipoyllysine-residue (2-methylpropanoyl)transferase] S-(3-methylbutanoyl)dihydrolipoyllysine. Reaction R07601 then R07602. No gene is listed for this step.
(3) [Dihydrolipoyllysine-residue (2-methylpropanoyl)transferase] S-(3-methylbutanoyl)dihydrolipoyllysine <=> 3-Methylbutanoyl-CoA + Enzyme N6-(dihydrolipoyl)lysine. Reaction R04097. No gene is listed for this step.
(4) Enzyme N6-(dihydrolipoyl)lysine <=> Enzyme N6-(lipoyl)lysine. Reaction R07618 (lpdA), as in step 6 of module M00009.
(5) From the product of step 3: 3-Methylbutanoyl-CoA <=> 3-Methylcrotonyl-CoA. 3-Methylbutanoyl-CoA + FAD <=> 3-Methylcrotonyl-CoA + FADH2 (R04095, EC 1.3.8.4, 1.3.8.7). Catalysed by acyl-CoA dehydrogenase: CUV01_09925; isovaleryl-CoA dehydrogenase: CUV01_01655.
(6) 3-Methylcrotonyl-CoA <=> 3-Methylglutaconyl-CoA. ATP + 3-Methylcrotonyl-CoA + HCO3- <=> ADP + Orthophosphate + 3-Methylglutaconyl-CoA (R04138, EC 6.4.1.4). Catalysed by 3-methylcrotonyl-CoA carboxylase alpha subunit: CUV01_01625; 3-methylcrotonyl-CoA carboxylase beta subunit: CUV01_01635.
(7) 3-Methylglutaconyl-CoA <=> (S)-3-Hydroxy-3-methylglutaryl-CoA. (S)-3-Hydroxy-3-methylglutaryl-CoA <=> 3-Methylglutaconyl-CoA + H2O (R02085, EC 4.2.1.18). Catalysed by methylglutaconyl-CoA hydratase: CUV01_01605.
(8) (S)-3-Hydroxy-3-methylglutaryl-CoA <=> Acetoacetate. (S)-3-Hydroxy-3-methylglutaryl-CoA <=> Acetyl-CoA + Acetoacetate (R01360, EC 4.1.3.4). Catalysed by hydroxymethylglutaryl-CoA lyase: CUV01_01615, CUV01_02030.

## Pyrimidine deoxyribonucleotide biosynthesis, UDP => dTTP (module M00938, partly present)
(1) UDP <=> dUDP. Reaction R02018 (CUV01_12520, CUV01_13785), as in step 7 of module M00053.
(2) dUDP <=> dUTP. Reaction R02331 (CUV01_12105), as in step 8 of module M00053.
(3) dUTP <=> dUMP. dUTP + H2O <=> dUMP + Diphosphate (R02100, EC 3.6.1.23). Catalysed by dUTP diphosphatase: CUV01_01935.
(4) dUMP <=> dTMP. 5,10-Methylenetetrahydrofolate + dUMP + NADPH + H+ <=> Tetrahydrofolate + dTMP + NADP+ (R06613, EC 2.1.1.148). Catalysed by thymidylate synthase (FAD): CUV01_13880.
(5) dTMP <=> dTDP. ATP + dTMP <=> ADP + dTDP (R02094, EC 2.7.4.9). Catalysed by dTMP kinase: tmk (CUV01_12455).
(6) dTDP <=> dTTP. ATP + dTDP <=> ADP + dTTP (R02093, EC 2.7.4.6). Catalysed by nucleoside-diphosphate kinase: CUV01_12105.

## PreQ1 biosynthesis, GTP => 7-Aminomethyl-7-deazaguanine (module M00988, partly present)
(1) GTP <=> Formamidopyrimidine nucleoside triphosphate. Reaction R00428 (CUV01_11310), as in step 1 of module M00126.
(2) Formamidopyrimidine nucleoside triphosphate <=> 2,5-Diaminopyrimidine nucleoside triphosphate. Reaction R05046 (CUV01_11310), as in step 2 of module M00126.
(3) 2,5-Diaminopyrimidine nucleoside triphosphate <=> 2,5-Diamino-6-(5'-triphosphoryl-3',4'-trihydroxy-2'-oxopentyl)-amino-4-oxopyrimidine. Reaction R05048 (CUV01_11310), as in step 3 of module M00126.
(4) 2,5-Diamino-6-(5'-triphosphoryl-3',4'-trihydroxy-2'-oxopentyl)-amino-4-oxopyrimidine <=> 7,8-Dihydroneopterin 3'-triphosphate. Reaction R04639 (CUV01_11310), as in step 4 of module M00126.
(5) 7,8-Dihydroneopterin 3'-triphosphate <=> 6-Carboxy-5,6,7,8-tetrahydropterin. Reaction R09959. No gene is listed for this step.
(6) 6-Carboxy-5,6,7,8-tetrahydropterin <=> 7-Carboxy-7-carbaguanine. Reaction R10002. No gene is listed for this step.
(7) 7-Carboxy-7-carbaguanine <=> 7-Cyano-7-carbaguanine. 2 ATP + Ammonia + 7-Carboxy-7-carbaguanine <=> 2 AMP + 2 Diphosphate + 7-Cyano-7-carbaguanine (R09978, EC 6.3.4.20). Catalysed by 7-cyano-7-deazaguanine synthase: queC (CUV01_05245).
(8) 7-Cyano-7-carbaguanine <=> 7-Aminomethyl-7-carbaguanine. 7-Aminomethyl-7-carbaguanine + 2 NADP+ <=> 7-Cyano-7-carbaguanine + 2 NADPH + 2 H+ (R07605, EC 1.7.1.13). Catalysed by 7-cyano-7-deazaguanine reductase: CUV01_15005.

## Tyrosine degradation, tyrosine => homogentisate (module M00044, partly present)
(1) L-Tyrosine <=> 3-(4-Hydroxyphenyl)pyruvate. L-Tyrosine + 2-Oxoglutarate <=> 3-(4-Hydroxyphenyl)pyruvate + L-Glutamate (R00734, EC 2.6.1.1, 2.6.1.9). Catalysed by aspartate aminotransferase: CUV01_13855; aspartate aminotransferase: CUV01_08480; histidinol-phosphate aminotransferase: CUV01_15235, CUV01_17325.
(2) 3-(4-Hydroxyphenyl)pyruvate <=> Homogentisate. 3-(4-Hydroxyphenyl)pyruvate + Oxygen <=> Homogentisate + CO2 (R02521, EC 1.13.11.27). Catalysed by 4-hydroxyphenylpyruvate dioxygenase: hppD (CUV01_15315).
(3) Homogentisate <=> 4-Maleylacetoacetate. Homogentisate + Oxygen <=> 4-Maleylacetoacetate (R02519, EC 1.13.11.5). Catalysed by homogentisate 1,2-dioxygenase: CUV01_15390.
(4) 4-Maleylacetoacetate <=> 4-Fumarylacetoacetate (R03181, EC 5.2.1.2). Catalysed by maleylacetoacetate isomerase: maiA (CUV01_15380).
(5) 4-Fumarylacetoacetate <=> Acetoacetate + Fumarate. Acetoacetate + Fumarate <=> 4-Fumarylacetoacetate + H2O (R01364, EC 3.7.1.2). Catalysed by fumarylacetoacetase: fahA (CUV01_15395).

## Ubiquinone biosynthesis, prokaryotes, chorismate (+ polyprenyl-PP) => ubiquinol (module M00117, partly present)
(1) Chorismate <=> 4-Hydroxybenzoate. Reaction R01302. No gene is listed for this step.
(2) 4-Hydroxybenzoate + all-trans-Polyprenyl diphosphate <=> 4-Hydroxy-3-polyprenylbenzoate. all-trans-Polyprenyl diphosphate + 4-Hydroxybenzoate <=> 4-Hydroxy-3-polyprenylbenzoate + Diphosphate (R05000, EC 2.5.1.39). Catalysed by 4-hydroxybenzoate polyprenyltransferase: ubiA (CUV01_09575).
(3) 4-Hydroxy-3-polyprenylbenzoate <=> 2-Polyprenylphenol. Reaction R04985. No gene is listed for this step.
(4) 2-Polyprenylphenol <=> 2-Polyprenyl-6-hydroxyphenol. Reaction R08768. No gene is listed for this step.
(5) 2-Polyprenyl-6-hydroxyphenol <=> 2-Polyprenyl-6-methoxyphenol. 2-Polyprenyl-6-hydroxyphenol + S-Adenosyl-L-methionine <=> 2-Polyprenyl-6-methoxyphenol + S-Adenosyl-L-homocysteine (R08769, EC 2.1.1.222). Catalysed by 2-polyprenyl-6-hydroxyphenyl methylase / 3-demethylubiquinone-9 3-methyltransferase: CUV01_09845.
(6) 2-Polyprenyl-6-methoxyphenol <=> 2-Methoxy-6-all-trans-polyprenyl-1,4-benzoquinol. 2-Polyprenyl-6-methoxyphenol + Oxygen <=> 2-Methoxy-6-all-trans-polyprenyl-1,4-benzoquinol + H2O (R12658, EC 1.14.13.-). Catalysed by 2-octaprenyl-6-methoxyphenol hydroxylase: CUV01_04390, CUV01_14860.
(7) 2-Methoxy-6-all-trans-polyprenyl-1,4-benzoquinol <=> 5-Methoxy-2-methyl-3-(all-trans-polyprenyl)benzene-1,4-diol. S-Adenosyl-L-methionine + 2-Methoxy-6-all-trans-polyprenyl-1,4-benzoquinol <=> S-Adenosyl-L-homocysteine + 5-Methoxy-2-methyl-3-(all-trans-polyprenyl)benzene-1,4-diol (R09737, EC 2.1.1.201). Catalysed by demethylmenaquinone methyltransferase / 2-methoxy-6-polyprenyl-1,4-benzoquinol methylase: CUV01_08375.
(8) 5-Methoxy-2-methyl-3-(all-trans-polyprenyl)benzene-1,4-diol <=> 3-Demethylubiquinol. Reaction R12067. No gene is listed for this step.
(9) 3-Demethylubiquinol <=> Ubiquinol. S-Adenosyl-L-methionine + 3-Demethylubiquinol <=> S-Adenosyl-L-homocysteine + Ubiquinol (R12657, EC 2.1.1.64). Catalysed by 2-polyprenyl-6-hydroxyphenyl methylase / 3-demethylubiquinone-9 3-methyltransferase: CUV01_09845.

## Pyridoxal phosphate biosynthesis, erythrose-4P => pyridoxal-P (module M00124, partly present)
(1) D-Erythrose 4-phosphate <=> 4-Phospho-D-erythronate. Reaction R01825. No gene is listed for this step.
(2) 4-Phospho-D-erythronate <=> 2-Oxo-3-hydroxy-4-phosphobutanoate. Reaction R04210. No gene is listed for this step.
(3) 2-Oxo-3-hydroxy-4-phosphobutanoate <=> O-Phospho-4-hydroxy-L-threonine. O-Phospho-4-hydroxy-L-threonine + 2-Oxoglutarate <=> 2-Oxo-3-hydroxy-4-phosphobutanoate + L-Glutamate (R05085, EC 2.6.1.52). Catalysed by phosphoserine aminotransferase: CUV01_06985.
(4) O-Phospho-4-hydroxy-L-threonine <=> 2-Amino-3-oxo-4-phosphonooxybutyrate. O-Phospho-4-hydroxy-L-threonine + NAD+ <=> 2-Amino-3-oxo-4-phosphonooxybutyrate + NADH + H+ (R05681, EC 1.1.1.262). Catalysed by 4-hydroxythreonine-4-phosphate dehydrogenase: CUV01_01010.
(5) 2-Amino-3-oxo-4-phosphonooxybutyrate <=> 3-Amino-2-oxopropyl phosphate. 2-Amino-3-oxo-4-phosphonooxybutyrate <=> 3-Amino-2-oxopropyl phosphate + CO2 (R07406, EC 1.1.1.262). Catalysed by 4-hydroxythreonine-4-phosphate dehydrogenase: CUV01_01010.
(6) 3-Amino-2-oxopropyl phosphate <=> Pyridoxine phosphate. 3-Amino-2-oxopropyl phosphate + 1-Deoxy-D-xylulose 5-phosphate <=> Pyridoxine phosphate + Orthophosphate + 2 H2O (R05838, EC 2.6.99.2). Catalysed by pyridoxine 5-phosphate synthase: CUV01_04545.
(7) Pyridoxine phosphate <=> Pyridoxal phosphate. Pyridoxine phosphate + Oxygen <=> Hydrogen peroxide + Pyridoxal phosphate (R00278, EC 1.4.3.5). Catalysed by pyridoxamine 5'-phosphate oxidase: pdxH (CUV01_13620).

## Betaine degradation, bacteria, betaine => pyruvate (module M00975, partly present)
(1) Betaine <=> N,N-Dimethylglycine. Reaction R13016. No gene is listed for this step.
(2) N,N-Dimethylglycine <=> Sarcosine. N,N-Dimethylglycine + Tetrahydrofolate + Electron-transferring flavoprotein <=> Sarcosine + 5,10-Methylenetetrahydrofolate + Reduced electron-transferring flavoprotein (R01565, EC 1.5.8.4). Catalysed by dimethylglycine dehydrogenase: CUV01_18175.
(3) Sarcosine <=> Glycine. Sarcosine + H2O + Oxygen <=> Glycine + Formaldehyde + Hydrogen peroxide (R00610, EC 1.5.3.1). Catalysed by sarcosine oxidase, subunit alpha: CUV01_10260, CUV01_13220; sarcosine oxidase, subunit beta: CUV01_10240, CUV01_13210; sarcosine oxidase, subunit delta: CUV01_10255, CUV01_13215; sarcosine oxidase, subunit gamma: CUV01_10265, CUV01_13225. Alternatively: Sarcosine + Tetrahydrofolate + Oxygen <=> Glycine + 5,10-Methylenetetrahydrofolate + Hydrogen peroxide (R12967, EC 1.5.3.24). Catalysed by sarcosine oxidase, subunit alpha: CUV01_10260, CUV01_13220; sarcosine oxidase, subunit beta: CUV01_10240, CUV01_13210; sarcosine oxidase, subunit delta: CUV01_10255, CUV01_13215; sarcosine oxidase, subunit gamma: CUV01_10265, CUV01_13225.
(4) Glycine <=> L-Serine. Reaction R00945 (glyA), as in step 1 of module M00140.
(5) L-Serine <=> Pyruvate. L-Serine <=> Pyruvate + Ammonia (R00220, EC 4.3.1.17, 4.3.1.19). Catalysed by L-serine dehydratase: CUV01_11100, CUV01_13235; threonine dehydratase: CUV01_01775, CUV01_02770, CUV01_03770, CUV01_11720.

## Thiamine biosynthesis, prokaryotes, AIR (+ DXP/glycine) => TMP/TPP (module M00895, partly present)
(1) Sulfur-carrier protein <=> Adenylyl-[sulfur-carrier protein]. Reaction R07459. No gene is listed for this step.
(2) Adenylyl-[sulfur-carrier protein] <=> Thiocarboxy-[sulfur-carrier protein]. Reaction R07461. No gene is listed for this step.
(3) New starting compound: Glycine <=> Iminoglycine. Glycine + Oxygen <=> Iminoglycine + Hydrogen peroxide (R07463, EC 1.4.3.19). Catalysed by glycine oxidase: CUV01_07130, CUV01_10730.
(4) 1-Deoxy-D-xylulose 5-phosphate + Iminoglycine + Thiocarboxy-[sulfur-carrier protein] <=> 2-[(2R,5Z)-2-Carboxy-4-methylthiazol-5(2H)-ylidene]ethyl phosphate. 1-Deoxy-D-xylulose 5-phosphate + Iminoglycine + Thiocarboxy-[sulfur-carrier protein] <=> 2-[(2R,5Z)-2-Carboxy-4-methylthiazol-5(2H)-ylidene]ethyl phosphate + Sulfur-carrier protein + 2 H2O (R10247, EC 2.8.1.10). Catalysed by thiazole synthase: CUV01_07120.
(5) 2-[(2R,5Z)-2-Carboxy-4-methylthiazol-5(2H)-ylidene]ethyl phosphate <=> 2-(2-Carboxy-4-methylthiazol-5-yl)ethyl phosphate. Reaction R09977. No gene is listed for this step.
(6) New starting compound: Aminoimidazole ribotide <=> 4-Amino-2-methyl-5-(phosphooxymethyl)pyrimidine. Aminoimidazole ribotide + S-Adenosyl-L-methionine <=> 4-Amino-2-methyl-5-(phosphooxymethyl)pyrimidine + 5'-Deoxyadenosine + L-Methionine + Formate + CO (R03472, EC 4.1.99.17). Catalysed by phosphomethylpyrimidine synthase: CUV01_07135.
(7) 4-Amino-2-methyl-5-(phosphooxymethyl)pyrimidine <=> 4-Amino-5-hydroxymethyl-2-methylpyrimidine diphosphate. ATP + 4-Amino-2-methyl-5-(phosphooxymethyl)pyrimidine <=> ADP + 4-Amino-5-hydroxymethyl-2-methylpyrimidine diphosphate (R04509, EC 2.7.4.7). Catalysed by hydroxymethylpyrimidine/phosphomethylpyrimidine kinase: thiD (CUV01_12600).
(8) 4-Amino-5-hydroxymethyl-2-methylpyrimidine diphosphate + 2-(2-Carboxy-4-methylthiazol-5-yl)ethyl phosphate <=> Thiamin monophosphate. 4-Amino-5-hydroxymethyl-2-methylpyrimidine diphosphate + 2-(2-Carboxy-4-methylthiazol-5-yl)ethyl phosphate <=> Thiamin monophosphate + Diphosphate + CO2 (R10712, EC 2.5.1.3). Catalysed by thiamine-phosphate pyrophosphorylase: CUV01_07115, CUV01_16880.
(9) Thiamin monophosphate <=> Thiamin diphosphate. Reaction R00617. No gene is listed for this step.

## GABA (gamma-Aminobutyrate) shunt (module M00027, partly present)
(1) L-Glutamate <=> 4-Aminobutanoate. Reaction R00261. No gene is listed for this step.
(2) 4-Aminobutanoate <=> Succinate semialdehyde. 4-Aminobutanoate + 2-Oxoglutarate <=> Succinate semialdehyde + L-Glutamate (R01648, EC 2.6.1.19). Catalysed by 4-aminobutyrate aminotransferase: gabT (CUV01_10750), gabT (CUV01_13020). Alternatively: 4-Aminobutanoate + Pyruvate <=> Succinate semialdehyde + L-Alanine (R10178, EC 2.6.1.96). Catalysed by 4-aminobutyrate---pyruvate transaminase: CUV01_11655.
